Pathway: Metabolic pathways - Enterocloster bolteae (part 3 of 6)
KEGG pathway cbol01100
Organism: Enterocloster bolteae (Prokaryotes > Bacteria > Clostridia > Enterocloster)
Derived from the reference map by orthology, which does not show that the pathway is active here.

Methionine salvage pathway (module M00034, partly present)
5. 5-Methylthio-D-ribose <=> S-Methyl-5-thio-D-ribose 1-phosphate. ATP + 5-Methylthio-D-ribose <=> ADP + S-Methyl-5-thio-D-ribose 1-phosphate (R04143, EC 2.7.1.100). Catalysed by 5-methylthioribose kinase: mtnK (CGC65_01270).
  Alternative to steps 4-5: 5'-Methylthioadenosine <=> S-Methyl-5-thio-D-ribose 1-phosphate. 5'-Methylthioadenosine + Orthophosphate <=> Adenine + S-Methyl-5-thio-D-ribose 1-phosphate (R01402, EC 2.4.2.28). Catalysed by purine-nucleoside/S-methyl-5'-thioadenosine phosphorylase / adenosine deaminase: CGC65_13940.
6. S-Methyl-5-thio-D-ribose 1-phosphate <=> S-Methyl-5-thio-D-ribulose 1-phosphate (R04420, EC 5.3.1.23). Catalysed by methylthioribose-1-phosphate isomerase: mtnA (CGC65_01275).
7. S-Methyl-5-thio-D-ribulose 1-phosphate <=> 2,3-Diketo-5-methylthiopentyl-1-phosphate. Reaction R07392. No gene is listed for this step.
8. 2,3-Diketo-5-methylthiopentyl-1-phosphate <=> 2-Hydroxy-3-keto-5-methylthiopentenyl-1-phosphate. Reaction R07393. No gene is listed for this step.
9. 2-Hydroxy-3-keto-5-methylthiopentenyl-1-phosphate <=> 1,2-Dihydroxy-5-(methylthio)pent-1-en-3-one. Reaction R07394. No gene is listed for this step.
10. 1,2-Dihydroxy-5-(methylthio)pent-1-en-3-one <=> 4-Methylthio-2-oxobutanoic acid. Reaction R07364. No gene is listed for this step.
11. 4-Methylthio-2-oxobutanoic acid => L-Methionine. Reaction R07396 or R12507. No gene is listed for this step.

Citrate cycle (TCA cycle, Krebs cycle) (module M00009, partly present)
1. Acetyl-CoA + Oxaloacetate <=> Citrate. Citrate + CoA <=> Acetyl-CoA + H2O + Oxaloacetate (R00351, EC 2.3.3.5). Catalysed by 2-methylcitrate synthase: CGC65_15380, CGC65_17440.
2. Citrate <=> Isocitrate. Reaction R01325 then R01900 or R01324. No gene is listed for this step.
3. Isocitrate <=> 2-Oxoglutarate. Isocitrate + NADP+ <=> Oxalosuccinate + NADPH + H+ (R01899, EC 1.1.1.42). Catalysed by isocitrate dehydrogenase: CGC65_30340. Then: Oxalosuccinate <=> 2-Oxoglutarate + CO2 (R00268, EC 1.1.1.42). Catalysed by isocitrate dehydrogenase: CGC65_30340. Alternatively: Isocitrate + NADP+ <=> 2-Oxoglutarate + CO2 + NADPH + H+ (R00267, EC 1.1.1.42). Catalysed by isocitrate dehydrogenase: CGC65_30340.
4. 2-Oxoglutarate + Enzyme N6-(lipoyl)lysine => [Dihydrolipoyllysine-residue succinyltransferase] S-succinyldihydrolipoyllysine. Reaction R00621 then R03316 or R01700. No gene is listed for this step.
5. [Dihydrolipoyllysine-residue succinyltransferase] S-succinyldihydrolipoyllysine => Succinyl-CoA + Enzyme N6-(dihydrolipoyl)lysine. Reaction R02570. No gene is listed for this step.
6. Enzyme N6-(dihydrolipoyl)lysine <=> Enzyme N6-(lipoyl)lysine. Reaction R07618 (lpdA), as in step 4 of module M00307.
  Alternative to steps 4-5: 2-Oxoglutarate <=> Succinyl-CoA. 2 Reduced ferredoxin + Succinyl-CoA + CO2 + 2 H+ <=> 2 Oxidized ferredoxin + 2-Oxoglutarate + CoA (R01197, EC 1.2.7.11, 1.2.7.3). Catalysed by 2-oxoglutarate/2-oxoacid ferredoxin oxidoreductase subunit alpha: CGC65_05625, CGC65_18865, CGC65_22825; 2-oxoglutarate/2-oxoacid ferredoxin oxidoreductase subunit beta: CGC65_05620, CGC65_18860, CGC65_22820; 2-oxoglutarate ferredoxin oxidoreductase subunit delta: CGC65_05630, CGC65_18870, CGC65_22830; 2-oxoglutarate ferredoxin oxidoreductase subunit gamma: CGC65_05615, CGC65_18855, CGC65_22815.
7. Succinyl-CoA <=> Succinate. Reaction R00405 or R00432 or R00727 or R10343. No gene is listed for this step.
8. Succinate <=> Fumarate. Reaction R02164. No gene is listed for this step.
9. Fumarate <=> (S)-Malate. (S)-Malate <=> Fumarate + H2O (R01082, EC 4.2.1.2). Catalysed by fumarate hydratase subunit alpha: CGC65_00040; fumarate hydratase subunit beta: CGC65_00045.
10. (S)-Malate <=> Oxaloacetate. Reaction R00342 or R00361. No gene is listed for this step.

Methionine biosynthesis, aspartate => homoserine => methionine (module M00017, partly present)
1. L-Aspartate <=> 4-Phospho-L-aspartate. Reaction R00480 (CGC65_04060, CGC65_12775), as in step 1 of module M00527.
2. 4-Phospho-L-aspartate <=> L-Aspartate 4-semialdehyde. Reaction R02291 (asd), as in step 2 of module M00527.
3. L-Aspartate 4-semialdehyde <=> L-Homoserine. L-Homoserine + NAD+ <=> L-Aspartate 4-semialdehyde + NADH + H+ (R01773, EC 1.1.1.3). Catalysed by homoserine dehydrogenase: CGC65_25865. Alternatively: L-Homoserine + NADP+ <=> L-Aspartate 4-semialdehyde + NADPH + H+ (R01775, EC 1.1.1.3). Catalysed by homoserine dehydrogenase: CGC65_25865.
4. L-Homoserine <=> O-Succinyl-L-homoserine. Succinyl-CoA + L-Homoserine <=> CoA + O-Succinyl-L-homoserine (R01777, EC 2.3.1.46). Catalysed by homoserine O-succinyltransferase/O-acetyltransferase: CGC65_11450.
5. O-Succinyl-L-homoserine <=> L-Cystathionine. Reaction R03260. No gene is listed for this step.
6. From the product of step 3: L-Homoserine <=> O-Phospho-L-homoserine. Reaction R01771. No gene is listed for this step.
7. O-Phospho-L-homoserine <=> L-Cystathionine. Reaction R13363. No gene is listed for this step.
8. L-Cystathionine <=> L-Homocysteine. L-Cystathionine + H2O <=> L-Homocysteine + Ammonia + Pyruvate (R01286, EC 4.4.1.13). Catalysed by cysteine-S-conjugate beta-lyase: CGC65_02800, CGC65_04255, CGC65_07000, CGC65_13375, CGC65_22200, CGC65_23245, CGC65_24705.
9. L-Homocysteine <=> L-Methionine. 5-Methyltetrahydrofolate + L-Homocysteine <=> Tetrahydrofolate + L-Methionine (R00946, EC 2.1.1.13). Catalysed by 5-methyltetrahydrofolate--homocysteine methyltransferase: CGC65_17920.

C5 isoprenoid biosynthesis, non-mevalonate pathway (module M00096, partly present)
1. D-Glyceraldehyde 3-phosphate + Pyruvate <=> 1-Deoxy-D-xylulose 5-phosphate. Pyruvate + D-Glyceraldehyde 3-phosphate <=> 1-Deoxy-D-xylulose 5-phosphate + CO2 (R05636, EC 2.2.1.7). Catalysed by 1-deoxy-D-xylulose-5-phosphate synthase: dxs (CGC65_20890).
2. 1-Deoxy-D-xylulose 5-phosphate <=> 2-C-Methyl-D-erythritol 4-phosphate. 2-C-Methyl-D-erythritol 4-phosphate + NADP+ <=> 1-Deoxy-D-xylulose 5-phosphate + NADPH + H+ (R05688, EC 1.1.1.267). Catalysed by 1-deoxy-D-xylulose-5-phosphate reductoisomerase: CGC65_16155.
3. 2-C-Methyl-D-erythritol 4-phosphate <=> 4-(Cytidine 5'-diphospho)-2-C-methyl-D-erythritol. 2-C-Methyl-D-erythritol 4-phosphate + CTP <=> 4-(Cytidine 5'-diphospho)-2-C-methyl-D-erythritol + Diphosphate (R05633, EC 2.7.7.60). Catalysed by 2-C-methyl-D-erythritol 4-phosphate cytidylyltransferase: ispD (CGC65_25795).
4. 4-(Cytidine 5'-diphospho)-2-C-methyl-D-erythritol <=> 2-Phospho-4-(cytidine 5'-diphospho)-2-C-methyl-D-erythritol. 4-(Cytidine 5'-diphospho)-2-C-methyl-D-erythritol + ATP <=> 2-Phospho-4-(cytidine 5'-diphospho)-2-C-methyl-D-erythritol + ADP (R05634, EC 2.7.1.148). Catalysed by 4-diphosphocytidyl-2-C-methyl-D-erythritol kinase: CGC65_03870.
5. 2-Phospho-4-(cytidine 5'-diphospho)-2-C-methyl-D-erythritol <=> 2-C-Methyl-D-erythritol 2,4-cyclodiphosphate. 2-Phospho-4-(cytidine 5'-diphospho)-2-C-methyl-D-erythritol <=> 2-C-Methyl-D-erythritol 2,4-cyclodiphosphate + CMP (R05637, EC 4.6.1.12). Catalysed by 2-C-methyl-D-erythritol 2,4-cyclodiphosphate synthase: CGC65_07095.
6. 2-C-Methyl-D-erythritol 2,4-cyclodiphosphate <=> 1-Hydroxy-2-methyl-2-butenyl 4-diphosphate. 2-C-Methyl-D-erythritol 2,4-cyclodiphosphate + 2 Reduced ferredoxin <=> 1-Hydroxy-2-methyl-2-butenyl 4-diphosphate + H2O + 2 Oxidized ferredoxin (R08689, EC 1.17.7.1). Catalysed by (E)-4-hydroxy-3-methylbut-2-enyl-diphosphate synthase: CGC65_16145. Alternatively: 1-Hydroxy-2-methyl-2-butenyl 4-diphosphate + H2O + Oxidized flavodoxin <=> 2-C-Methyl-D-erythritol 2,4-cyclodiphosphate + Reduced flavodoxin (R10859, EC 1.17.7.3). Catalysed by (E)-4-hydroxy-3-methylbut-2-enyl-diphosphate synthase: CGC65_16145.
7. 1-Hydroxy-2-methyl-2-butenyl 4-diphosphate <=> Isopentenyl diphosphate. Reaction R05884. No gene is listed for this step.
8. Isopentenyl diphosphate <=> Dimethylallyl diphosphate. Reaction R01123. No gene is listed for this step.

Cobalamin biosynthesis, aerobic, uroporphyrinogen III => precorrin 2 => cobyrinate a,c-diamide (module M00925, partly present)
1. Uroporphyrinogen III <=> Precorrin 2. Reaction R03194 (cobA), as in step 1 of module M00924.
2. Precorrin 2 <=> Precorrin 3A. S-Adenosyl-L-methionine + Precorrin 2 <=> S-Adenosyl-L-homocysteine + Precorrin 3A + H+ (R03948, EC 2.1.1.130). Catalysed by precorrin-2/cobalt-factor-2 C20-methyltransferase: cobI.
3. Precorrin 3A <=> Precorrin 3B. Reaction R05217. No gene is listed for this step.
4. Precorrin 3B <=> Precorrin 4. Reaction R05180. No gene is listed for this step.
5. Precorrin 4 <=> Precorrin 5. S-Adenosyl-L-methionine + Precorrin 4 <=> S-Adenosyl-L-homocysteine + Precorrin 5 (R05181, EC 2.1.1.133). Catalysed by precorrin-4/cobalt-precorrin-4 C11-methyltransferase: CGC65_12825.
6. Precorrin 5 <=> Precorrin 6X. Reaction R05219. No gene is listed for this step.
7. Precorrin 6X <=> Precorrin 6Y. Precorrin 6Y + NADP+ <=> Precorrin 6X + NADPH + H+ (R05150, EC 1.3.1.54). Catalysed by precorrin-6A/cobalt-precorrin-6A reductase: cobK.
8. Precorrin 6Y <=> Precorrin 8X. 2 S-Adenosyl-L-methionine + Precorrin 6Y <=> 2 S-Adenosyl-L-homocysteine + Precorrin 8X + CO2 (R05149, EC 2.1.1.132). Catalysed by precorrin-6B C5,15-methyltransferase / cobalt-precorrin-6B C5,C15-methyltransferase: CGC65_12835.
9. Precorrin 8X <=> Hydrogenobyrinate (R05177, EC 5.4.99.61). Catalysed by precorrin-8X/cobalt-precorrin-8 methylmutase: cbiC.
10. Hydrogenobyrinate <=> Hydrogenobyrinate a,c diamide. Hydrogenobyrinate + 2 L-Glutamine + 2 ATP + 2 H2O <=> Hydrogenobyrinate a,c diamide + 2 Orthophosphate + 2 L-Glutamate + 2 ADP (R05224, EC 6.3.5.9). Catalysed by cobyrinic acid a,c-diamide synthase: CGC65_12840.
11. Hydrogenobyrinate a,c diamide <=> Cob(II)yrinate a,c diamide. Reaction R05227. No gene is listed for this step.

Shikimate pathway, phosphoenolpyruvate + erythrose-4P => chorismate (module M00022, partly present)
1. Phosphoenolpyruvate + D-Erythrose 4-phosphate <=> 2-Dehydro-3-deoxy-D-arabino-heptonate 7-phosphate. Phosphoenolpyruvate + D-Erythrose 4-phosphate + H2O <=> 2-Dehydro-3-deoxy-D-arabino-heptonate 7-phosphate + Orthophosphate (R01826, EC 2.5.1.54). Catalysed by 3-deoxy-7-phosphoheptulonate synthase: CGC65_21280; 3-deoxy-7-phosphoheptulonate synthase: aroF (CGC65_17495).
2. 2-Dehydro-3-deoxy-D-arabino-heptonate 7-phosphate <=> 3-Dehydroquinate. 2-Dehydro-3-deoxy-D-arabino-heptonate 7-phosphate <=> 3-Dehydroquinate + Orthophosphate (R03083, EC 4.2.3.4). Catalysed by 3-dehydroquinate synthase: aroB (CGC65_15240).
3. 3-Dehydroquinate <=> 3-Dehydroshikimate. 3-Dehydroquinate <=> 3-Dehydroshikimate + H2O (R03084, EC 4.2.1.10). Catalysed by 3-dehydroquinate dehydratase I: CGC65_11995.
4. 3-Dehydroshikimate <=> Shikimate. Reaction R02413. No gene is listed for this step.
5. Shikimate <=> Shikimate 3-phosphate. ATP + Shikimate <=> ADP + Shikimate 3-phosphate (R02412, EC 2.7.1.71). Catalysed by shikimate kinase: CGC65_04180.
6. Shikimate 3-phosphate <=> 5-O-(1-Carboxyvinyl)-3-phosphoshikimate. Phosphoenolpyruvate + Shikimate 3-phosphate <=> Orthophosphate + 5-O-(1-Carboxyvinyl)-3-phosphoshikimate (R03460, EC 2.5.1.19). Catalysed by 3-phosphoshikimate 1-carboxyvinyltransferase: aroA (CGC65_17505).
7. 5-O-(1-Carboxyvinyl)-3-phosphoshikimate <=> Chorismate. 5-O-(1-Carboxyvinyl)-3-phosphoshikimate <=> Chorismate + Orthophosphate (R01714, EC 4.2.3.5). Catalysed by chorismate synthase: CGC65_28830.

Pyrimidine degradation, uracil => beta-alanine, thymine => 3-aminoisobutanoate (module M00046, partly present)
1. Uracil <=> 5,6-Dihydrouracil. 5,6-Dihydrouracil + NAD+ <=> Uracil + NADH + H+ (R00977, EC 1.3.1.1). Catalysed by dihydropyrimidine dehydrogenase (NAD+) subunit PreA: CGC65_19590.
2. 5,6-Dihydrouracil <=> 3-Ureidopropionate. 5,6-Dihydrouracil + H2O <=> 3-Ureidopropionate (R02269, EC 3.5.2.2). Catalysed by dihydropyrimidinase: hydA (CGC65_18560), hydA (CGC65_19630), hydA (CGC65_20565).
3. 3-Ureidopropionate <=> beta-Alanine. 3-Ureidopropionate + H2O <=> beta-Alanine + CO2 + Ammonia (R00905, EC 3.5.1.6). Catalysed by beta-ureidopropionase / N-carbamoyl-L-amino-acid hydrolase: CGC65_05370, CGC65_17040.
4. New starting compound: Thymine <=> (R)-5,6-Dihydrothymine. (R)-5,6-Dihydrothymine + NAD+ <=> Thymine + NADH + H+ (R11026, EC 1.3.1.1). Catalysed by dihydropyrimidine dehydrogenase (NAD+) subunit PreA: CGC65_19590.
5. (R)-5,6-Dihydrothymine <=> (R)-3-Ureidoisobutyrate. (R)-5,6-Dihydrothymine + H2O <=> (R)-3-Ureidoisobutyrate (R03055, EC 3.5.2.2). Catalysed by dihydropyrimidinase: hydA.
6. (R)-3-Ureidoisobutyrate <=> (R)-3-Amino-2-methylpropanoate. (R)-3-Ureidoisobutyrate + H2O <=> (R)-3-Amino-2-methylpropanoate + CO2 + Ammonia (R04666, EC 3.5.1.6). Catalysed by beta-ureidopropionase / N-carbamoyl-L-amino-acid hydrolase: CGC65_05370, CGC65_17040.

De novo pyrimidine biosynthesis, glutamine (+ PRPP) => UMP (module M00051, partly present)
1. L-Glutamine <=> Carbamoyl phosphate. 2 ATP + L-Glutamine + HCO3- + H2O <=> 2 ADP + Orthophosphate + L-Glutamate + Carbamoyl phosphate (R00575, EC 6.3.5.5). Catalysed by carbamoyl-phosphate synthase large subunit: CGC65_03505, CGC65_06940; carbamoyl-phosphate synthase small subunit: CGC65_06935.
2. Carbamoyl phosphate <=> N-Carbamoyl-L-aspartate. Carbamoyl phosphate + L-Aspartate <=> Orthophosphate + N-Carbamoyl-L-aspartate (R01397, EC 2.1.3.2). Catalysed by aspartate carbamoyltransferase catalytic subunit: pyrB (CGC65_16675); aspartate carbamoyltransferase regulatory subunit: CGC65_16680.
3. N-Carbamoyl-L-aspartate <=> (S)-Dihydroorotate. (S)-Dihydroorotate + H2O <=> N-Carbamoyl-L-aspartate (R01993, EC 3.5.2.3). Catalysed by dihydroorotase: CGC65_18800, CGC65_28695.
4. (S)-Dihydroorotate <=> Orotate. (S)-Dihydroorotate + NAD+ <=> Orotate + H+ + NADH (R01869, EC 1.3.1.14). Catalysed by dihydroorotate dehydrogenase electron transfer subunit: CGC65_19390.
5. Orotate + 5-Phospho-alpha-D-ribose 1-diphosphate <=> Orotidine 5'-phosphate. Orotidine 5'-phosphate + Diphosphate <=> Orotate + 5-Phospho-alpha-D-ribose 1-diphosphate (R01870, EC 2.4.2.10). Catalysed by orotate phosphoribosyltransferase: CGC65_19380.
6. Orotidine 5'-phosphate <=> UMP. Orotidine 5'-phosphate <=> UMP + CO2 (R00965, EC 4.1.1.23). Catalysed by orotidine-5'-phosphate decarboxylase: pyrF (CGC65_19395).

Pimeloyl-ACP biosynthesis, BioC-BioH pathway, malonyl-ACP => pimeloyl-ACP (module M00572, partly present)
1. Malonyl-[acyl-carrier protein] <=> Malonyl-[acp] methyl ester. Reaction R09543. No gene is listed for this step.
2. Malonyl-[acp] methyl ester <=> 3-Ketoglutaryl-[acp] methyl ester. Malonyl-[acp] methyl ester + Malonyl-[acyl-carrier protein] <=> 3-Ketoglutaryl-[acp] methyl ester + CO2 + Acyl-carrier protein (R10115, EC 2.3.1.179). Catalysed by 3-oxoacyl-[acyl-carrier-protein] synthase II: fabF.
3. 3-Ketoglutaryl-[acp] methyl ester <=> 3-Hydroxyglutaryl-[acp] methyl ester. 3-Ketoglutaryl-[acp] methyl ester + NADPH + H+ <=> 3-Hydroxyglutaryl-[acp] methyl ester + NADP+ (R10116, EC 1.1.1.100). Catalysed by 3-oxoacyl-[acyl-carrier protein] reductase: CGC65_00395, CGC65_06710, CGC65_09825, CGC65_20160, CGC65_24800, CGC65_25905, CGC65_26370.
4. 3-Hydroxyglutaryl-[acp] methyl ester <=> Enoylglutaryl-[acp] methyl ester. 3-Hydroxyglutaryl-[acp] methyl ester <=> Enoylglutaryl-[acp] methyl ester + H2O (R10117, EC 4.2.1.59). Catalysed by 3-hydroxyacyl-[acyl-carrier-protein] dehydratase: fabZ.
5. Enoylglutaryl-[acp] methyl ester <=> Glutaryl-[acp] methyl ester. Reaction R10118. No gene is listed for this step.
6. Glutaryl-[acp] methyl ester <=> 3-Ketopimeloyl-[acp] methyl ester. Glutaryl-[acp] methyl ester + Malonyl-[acyl-carrier protein] <=> 3-Ketopimeloyl-[acp] methyl ester + CO2 + Acyl-carrier protein (R10119, EC 2.3.1.179). Catalysed by 3-oxoacyl-[acyl-carrier-protein] synthase II: fabF.
7. 3-Ketopimeloyl-[acp] methyl ester <=> 3-Hydroxypimeloyl-[acp] methyl ester. 3-Ketopimeloyl-[acp] methyl ester + NADPH + H+ <=> 3-Hydroxypimeloyl-[acp] methyl ester + NADP+ (R10120, EC 1.1.1.100). Catalysed by 3-oxoacyl-[acyl-carrier protein] reductase: CGC65_00395, CGC65_06710, CGC65_09825, CGC65_20160, CGC65_24800, CGC65_25905, CGC65_26370.
8. 3-Hydroxypimeloyl-[acp] methyl ester <=> Enoylpimeloyl-[acp] methyl ester. 3-Hydroxypimeloyl-[acp] methyl ester <=> Enoylpimeloyl-[acp] methyl ester + H2O (R10121, EC 4.2.1.59). Catalysed by 3-hydroxyacyl-[acyl-carrier-protein] dehydratase: fabZ.
9. Enoylpimeloyl-[acp] methyl ester <=> Pimeloyl-[acyl-carrier protein] methyl ester. Reaction R10122. No gene is listed for this step.
10. Pimeloyl-[acyl-carrier protein] methyl ester <=> Pimeloyl-[acyl-carrier protein]. Reaction R09725. No gene is listed for this step.

Reductive acetyl-CoA pathway (Wood-Ljungdahl pathway) (module M00377, partly present)
1. CO2 <=> CO. CO + H2O + 2 Oxidized ferredoxin <=> CO2 + 2 Reduced ferredoxin + 2 H+ (R07157, EC 1.2.7.4). Catalysed by anaerobic carbon-monoxide dehydrogenase iron sulfur subunit: CGC65_03950; anaerobic carbon-monoxide dehydrogenase catalytic subunit: cooS (CGC65_03955), cooS (CGC65_24000).
2. From the substrate of step 1: CO2 <=> Formate. Reaction R00134 or R12754. No gene is listed for this step.
3. Formate + Tetrahydrofolate <=> 10-Formyltetrahydrofolate. Reaction R00943 (CGC65_16825, CGC65_24075), as in step 4 of module M00140.
4. 10-Formyltetrahydrofolate <=> 5,10-Methenyltetrahydrofolate. Reaction R01655 (CGC65_22375, CGC65_24060, CGC65_22380, CGC65_24070), as in step 3 of module M00140.
5. 5,10-Methenyltetrahydrofolate <=> 5,10-Methylenetetrahydrofolate. Reaction R01220 (CGC65_22375, CGC65_24060), as in step 2 of module M00140.
6. 5,10-Methylenetetrahydrofolate <=> 5-Methyltetrahydrofolate. 5-Methyltetrahydrofolate + NAD+ <=> 5,10-Methylenetetrahydrofolate + NADH + H+ (R07168, EC 1.5.1.54). Catalysed by methylenetetrahydrofolate reductase (NADH): metF (CGC65_10060), metF (CGC65_17935).
7. CO + 5-Methyltetrahydrofolate => Tetrahydrofolate + Acetyl-CoA. Reaction R02289 then R08433 or R10243. No gene is listed for this step.

Guanine ribonucleotide biosynthesis, IMP => GDP,GTP (module M00050, partly present)
1. IMP <=> Xanthosine 5'-phosphate. IMP + NAD+ + H2O <=> Xanthosine 5'-phosphate + NADH + H+ (R01130, EC 1.1.1.205). Catalysed by IMP dehydrogenase: CGC65_07945, CGC65_24930.
2. Xanthosine 5'-phosphate <=> GMP. ATP + Xanthosine 5'-phosphate + Ammonia <=> AMP + Diphosphate + GMP (R01230, EC 6.3.5.2). Catalysed by GMP synthase (glutamine-hydrolysing): CGC65_02505, CGC65_22265. Alternatively: ATP + Xanthosine 5'-phosphate + L-Glutamine + H2O <=> AMP + Diphosphate + GMP + L-Glutamate (R01231, EC 6.3.5.2). Catalysed by GMP synthase (glutamine-hydrolysing): CGC65_02505, CGC65_22265.
3. GMP <=> GDP. ATP + GMP <=> ADP + GDP (R00332, EC 2.7.4.8). Catalysed by guanylate kinase: CGC65_00190, CGC65_14040.
4. GDP <=> GTP. Reaction R00330. No gene is listed for this step.

Deoxyribonucleotide biosynthesis, ADP/GDP/CDP/UDP => dATP/dGTP/dCTP/dUTP (module M00053, partly present)
1. ADP <=> dADP. dADP + Thioredoxin disulfide + H2O <=> Thioredoxin + ADP (R02017, EC 1.17.4.1). Catalysed by ribonucleoside-diphosphate reductase alpha chain: CGC65_27940; ribonucleoside-diphosphate reductase beta chain: CGC65_27935.
2. dADP <=> dATP. Reaction R01137. No gene is listed for this step.
3. New starting compound: GDP <=> dGDP. dGDP + Thioredoxin disulfide + H2O <=> GDP + Thioredoxin (R02019, EC 1.17.4.1). Catalysed by ribonucleoside-diphosphate reductase alpha chain: CGC65_27940; ribonucleoside-diphosphate reductase beta chain: CGC65_27935.
4. dGDP <=> dGTP. Reaction R01857. No gene is listed for this step.
5. New starting compound: CDP <=> dCDP. dCDP + Thioredoxin disulfide + H2O <=> Thioredoxin + CDP (R02024, EC 1.17.4.1). Catalysed by ribonucleoside-diphosphate reductase alpha chain: CGC65_27940; ribonucleoside-diphosphate reductase beta chain: CGC65_27935.
6. dCDP <=> dCTP. Reaction R02326. No gene is listed for this step.
7. New starting compound: UDP <=> dUDP. dUDP + Thioredoxin disulfide + H2O <=> Thioredoxin + UDP (R02018, EC 1.17.4.1). Catalysed by ribonucleoside-diphosphate reductase alpha chain: CGC65_27940; ribonucleoside-diphosphate reductase beta chain: CGC65_27935.
8. dUDP <=> dUTP. Reaction R02331. No gene is listed for this step.

Galactonate degradation, De Ley-Doudoroff pathway, galactonate => glycerate-3P (module M00552, partly present)
1. D-Galactonate <=> 2-Dehydro-3-deoxy-D-galactonate. D-Galactonate <=> 2-Dehydro-3-deoxy-D-galactonate + H2O (R03033, EC 4.2.1.6). Catalysed by galactonate dehydratase: CGC65_12480, CGC65_18770, CGC65_20530, CGC65_20535.
2. 2-Dehydro-3-deoxy-D-galactonate <=> 2-Dehydro-3-deoxy-6-phospho-D-galactonate. ATP + 2-Dehydro-3-deoxy-D-galactonate <=> ADP + 2-Dehydro-3-deoxy-6-phospho-D-galactonate (R03387, EC 2.7.1.58). Catalysed by 2-dehydro-3-deoxygalactonokinase: CGC65_09795, CGC65_25085.
3. 2-Dehydro-3-deoxy-6-phospho-D-galactonate <=> D-Glyceraldehyde 3-phosphate. Reaction R01064. No gene is listed for this step.
4. D-Glyceraldehyde 3-phosphate <=> 3-Phospho-D-glyceroyl phosphate. Reaction R01061 (gap), as in step 6 of module M00001.
5. 3-Phospho-D-glyceroyl phosphate <=> 3-Phospho-D-glycerate. Reaction R01512 (pgk), as in step 7 of module M00001.

Fatty acid biosynthesis, initiation (module M00082, partly present)
1. Acetyl-CoA <=> Malonyl-CoA. ATP + Acetyl-CoA + HCO3- <=> ADP + Orthophosphate + Malonyl-CoA (R00742, EC 6.4.1.2). Catalysed by acetyl-CoA carboxylase, biotin carboxylase subunit: accC (CGC65_00415); acetyl-CoA carboxylase biotin carboxyl carrier protein: accB (CGC65_00405).
2. Malonyl-CoA <=> Malonyl-[acyl-carrier protein]. Malonyl-CoA + Acyl-carrier protein <=> CoA + Malonyl-[acyl-carrier protein] (R01626, EC 2.3.1.39). Catalysed by [acyl-carrier-protein] S-malonyltransferase: fabD (CGC65_00390).
3. From the substrate of step 1: Acetyl-CoA <=> Acetyl-[acyl-carrier protein]. Reaction R01624. No gene is listed for this step.
4. Acetyl-[acyl-carrier protein] + Malonyl-[acyl-carrier protein] <=> Acetoacetyl-[acp]. Reaction R04355 (fabF), as in step 1 of module M00083.
  Alternative to steps 3-4: Acetyl-CoA + Malonyl-[acyl-carrier protein] <=> Acetoacetyl-[acp]. Acetyl-CoA + Malonyl-[acyl-carrier protein] <=> Acetoacetyl-[acp] + CoA + CO2 (R10707, EC 2.3.1.180). Catalysed by 3-oxoacyl-[acyl-carrier-protein] synthase III: CGC65_00375, CGC65_14930.

Molybdenum cofactor biosynthesis, GTP => molybdenum cofactor (module M00880, partly present)
1. GTP <=> (8S)-3',8-Cyclo-7,8-dihydroguanosine 5'-triphosphate. GTP + S-Adenosyl-L-methionine + Reduced acceptor <=> (8S)-3',8-Cyclo-7,8-dihydroguanosine 5'-triphosphate + 5'-Deoxyadenosine + L-Methionine + Acceptor (R09394, EC 4.1.99.22). Catalysed by GTP 3',8-cyclase: moaA (CGC65_20310).
2. (8S)-3',8-Cyclo-7,8-dihydroguanosine 5'-triphosphate <=> Precursor Z. (8S)-3',8-Cyclo-7,8-dihydroguanosine 5'-triphosphate + H2O <=> Precursor Z + Diphosphate (R11372, EC 4.6.1.17). Catalysed by cyclic pyranopterin monophosphate synthase: moaC (CGC65_20315).
3. Precursor Z <=> Molybdopterin. Reaction R09395. No gene is listed for this step.
4. Molybdopterin <=> Adenylated molybdopterin. ATP + Molybdopterin <=> Diphosphate + Adenylated molybdopterin (R09726, EC 2.7.7.75). Catalysed by molybdopterin adenylyltransferase: CGC65_20305.
5. Adenylated molybdopterin <=> Molybdoenzyme molybdenum cofactor. Adenylated molybdopterin + Molybdate <=> Molybdoenzyme molybdenum cofactor + AMP + H2O (R09735, EC 2.10.1.1). Catalysed by molybdopterin molybdotransferase: CGC65_11095.

CDP-Abe biosynthesis, Glc-1P => CDP-Abe (module M01030, partly present)
1. D-Glucose 1-phosphate <=> CDP-glucose. CTP + D-Glucose 1-phosphate <=> Diphosphate + CDP-glucose (R00956, EC 2.7.7.33). Catalysed by glucose-1-phosphate cytidylyltransferase: rfbF (CGC65_03700).
2. CDP-glucose <=> CDP-4-dehydro-6-deoxy-D-glucose. CDP-glucose <=> CDP-4-dehydro-6-deoxy-D-glucose + H2O (R02426, EC 4.2.1.45). Catalysed by CDP-glucose 4,6-dehydratase: rfbG (CGC65_03705).
3. CDP-4-dehydro-6-deoxy-D-glucose <=> CDP-4-dehydro-3,6-dideoxy-D-glucose. CDP-4-dehydro-3,6-dideoxy-D-glucose + NAD+ + H2O <=> CDP-4-dehydro-6-deoxy-D-glucose + NADH + H+ (R03391, EC 1.17.1.1). Catalysed by CDP-4-dehydro-6-deoxyglucose reductase, E1: CGC65_03710. Alternatively: CDP-4-dehydro-3,6-dideoxy-D-glucose + NADP+ + H2O <=> CDP-4-dehydro-6-deoxy-D-glucose + NADPH + H+ (R03392, EC 1.17.1.1). Catalysed by CDP-4-dehydro-6-deoxyglucose reductase, E1: CGC65_03710.
4. CDP-4-dehydro-3,6-dideoxy-D-glucose <=> CDP-abequose. Reaction R08711. No gene is listed for this step.

Phenylalanine biosynthesis, chorismate => phenylpyruvate => phenylalanine (module M00024, partly present)
1. Chorismate <=> Prephenate (R01715, EC 5.4.99.5). Catalysed by chorismate mutase: CGC65_25870; chorismate mutase / prephenate dehydratase: CGC65_28410.
2. Prephenate <=> Phenylpyruvate. Prephenate <=> Phenylpyruvate + H2O + CO2 (R01373, EC 4.2.1.51). Catalysed by chorismate mutase / prephenate dehydratase: CGC65_28410.
3. Phenylpyruvate <=> L-Phenylalanine. L-Phenylalanine + 2-Oxoglutarate <=> Phenylpyruvate + L-Glutamate (R00694, EC 2.6.1.1, 2.6.1.9). Catalysed by histidinol-phosphate aminotransferase: CGC65_12185; aspartate aminotransferase: CGC65_12180.

Tyrosine biosynthesis, chorismate => HPP => tyrosine (module M00025, partly present)
1. Chorismate <=> Prephenate. Reaction R01715 (CGC65_25870, CGC65_28410), as in step 1 of module M00024.
2. Prephenate <=> 3-(4-Hydroxyphenyl)pyruvate. Prephenate + NAD+ <=> 3-(4-Hydroxyphenyl)pyruvate + CO2 + NADH + H+ (R01728, EC 1.3.1.12). Catalysed by prephenate dehydrogenase: CGC65_17500.
3. 3-(4-Hydroxyphenyl)pyruvate <=> L-Tyrosine. L-Tyrosine + 2-Oxoglutarate <=> 3-(4-Hydroxyphenyl)pyruvate + L-Glutamate (R00734, EC 2.6.1.1, 2.6.1.9). Catalysed by histidinol-phosphate aminotransferase: CGC65_12185; aspartate aminotransferase: CGC65_12180.

C10-C20 isoprenoid biosynthesis, bacteria (module M00364, partly present)
1. Dimethylallyl diphosphate + Isopentenyl diphosphate <=> Geranyl diphosphate. Dimethylallyl diphosphate + Isopentenyl diphosphate <=> Diphosphate + Geranyl diphosphate (R01658, EC 2.5.1.1). Catalysed by geranylgeranyl diphosphate synthase, type II: CGC65_20895.
2. Geranyl diphosphate + Isopentenyl diphosphate <=> trans,trans-Farnesyl diphosphate. Geranyl diphosphate + Isopentenyl diphosphate <=> Diphosphate + trans,trans-Farnesyl diphosphate (R02003, EC 2.5.1.10). Catalysed by geranylgeranyl diphosphate synthase, type II: CGC65_20895.
3. trans,trans-Farnesyl diphosphate + Isopentenyl diphosphate <=> Geranylgeranyl diphosphate. trans,trans-Farnesyl diphosphate + Isopentenyl diphosphate <=> Diphosphate + Geranylgeranyl diphosphate (R02061, EC 2.5.1.29). Catalysed by geranylgeranyl diphosphate synthase, type II: CGC65_20895.

Adenine ribonucleotide biosynthesis, IMP => ADP,ATP (module M00049, partly present)
1. IMP <=> N6-(1,2-Dicarboxyethyl)-AMP. GTP + IMP + L-Aspartate <=> GDP + Orthophosphate + N6-(1,2-Dicarboxyethyl)-AMP (R01135, EC 6.3.4.4). Catalysed by adenylosuccinate synthase: CGC65_13360.
2. N6-(1,2-Dicarboxyethyl)-AMP <=> AMP. N6-(1,2-Dicarboxyethyl)-AMP <=> Fumarate + AMP (R01083, EC 4.3.2.2). Catalysed by adenylosuccinate lyase: CGC65_13345.
3. AMP <=> ADP. ATP + AMP <=> 2 ADP (R00127, EC 2.7.4.3). Catalysed by adenylate kinase: CGC65_26005.
4. ADP <=> ATP. Reaction R00331. No gene is listed for this step.

Pyrimidine ribonucleotide biosynthesis, UMP => UDP/UTP,CDP/CTP (module M00052, partly present)
1. UMP <=> UDP. ATP + UMP <=> ADP + UDP (R00158, EC 2.7.4.22). Catalysed by uridylate kinase: pyrH (CGC65_16175).
2. UDP <=> UTP. Reaction R00156. No gene is listed for this step.
3. UTP <=> CTP. ATP + UTP + Ammonia <=> ADP + Orthophosphate + CTP (R00571, EC 6.3.4.2). Catalysed by CTP synthase: CGC65_06695. Alternatively: ATP + UTP + L-Glutamine + H2O <=> ADP + Orthophosphate + CTP + L-Glutamate (R00573, EC 6.3.4.2). Catalysed by CTP synthase: CGC65_06695.
4. CTP <=> CDP. Reaction R00570. No gene is listed for this step.

Isoleucine biosynthesis, pyruvate => 2-oxobutanoate (module M00535, partly present)
1. Pyruvate <=> (R)-2-Methylmalate. Reaction R07399. No gene is listed for this step.
2. (R)-2-Methylmalate <=> 2-Methylmaleate. (R)-2-Methylmalate <=> 2-Methylmaleate + H2O (R03896, EC 4.2.1.35). Catalysed by 3-isopropylmalate/(R)-2-methylmalate dehydratase large subunit: leuC, CGC65_19865; 3-isopropylmalate/(R)-2-methylmalate dehydratase small subunit: leuD, CGC65_19860.
3. 2-Methylmaleate <=> D-erythro-3-Methylmalate. 2-Methylmaleate + H2O <=> D-erythro-3-Methylmalate (R03898, EC 4.2.1.35). Catalysed by 3-isopropylmalate/(R)-2-methylmalate dehydratase large subunit: leuC, CGC65_19865; 3-isopropylmalate/(R)-2-methylmalate dehydratase small subunit: leuD, CGC65_19860.
4. D-erythro-3-Methylmalate <=> 2-Oxobutanoate. 2-Oxobutanoate + CO2 + NADH + H+ <=> D-erythro-3-Methylmalate + NAD+ (R00994, EC 1.1.1.85). Catalysed by 3-isopropylmalate dehydrogenase: leuB.

Cysteine biosynthesis, methionine => cysteine (module M00609, partly present)
1. L-Methionine <=> S-Adenosyl-L-methionine. Reaction R00177 (CGC65_23905, CGC65_30530), as in step 1 of module M00034.
2. S-Adenosyl-L-methionine <=> S-Adenosyl-L-homocysteine. Reaction R10404. No gene is listed for this step.
3. S-Adenosyl-L-homocysteine <=> S-Ribosyl-L-homocysteine. S-Adenosyl-L-homocysteine + H2O <=> S-Ribosyl-L-homocysteine + Adenine (R00194, EC 3.2.2.9). Catalysed by adenosylhomocysteine nucleosidase: CGC65_01670, CGC65_21325.
4. S-Ribosyl-L-homocysteine <=> L-Homocysteine. S-Ribosyl-L-homocysteine <=> (S)-4,5-Dihydroxypentane-2,3-dione + L-Homocysteine (R01291, EC 4.4.1.21). Catalysed by S-ribosylhomocysteine lyase: CGC65_28605.
5. L-Homocysteine <=> L-Cystathionine. Reaction R10305. No gene is listed for this step.
6. L-Cystathionine <=> L-Cysteine. Reaction R01001. No gene is listed for this step.

Pyrimidine deoxyribonucleotide biosynthesis, UDP => dTTP (module M00938, partly present)
1. UDP <=> dUDP. Reaction R02018 (CGC65_27940, CGC65_27935), as in step 7 of module M00053.
2. dUDP <=> dUTP. Reaction R02331. No gene is listed for this step.
3. dUTP <=> dUMP. dUTP + H2O <=> dUMP + Diphosphate (R02100, EC 3.6.1.23). Catalysed by dUTP diphosphatase: CGC65_08235.
4. dUMP <=> dTMP. dUMP + 5,10-Methylenetetrahydrofolate <=> Dihydrofolate + dTMP (R02101, EC 2.1.1.45). Catalysed by thymidylate synthase: thyA (CGC65_08335).
5. dTMP <=> dTDP. Reaction R02094. No gene is listed for this step.
6. dTDP <=> dTTP. Reaction R02093. No gene is listed for this step.

Serine biosynthesis, glycerate-3P => serine (module M00020, partly present)
1. 3-Phospho-D-glycerate <=> 3-Phosphonooxypyruvate. 3-Phospho-D-glycerate + NAD+ <=> 3-Phosphonooxypyruvate + NADH + H+ (R01513, EC 1.1.1.95). Catalysed by D-3-phosphoglycerate dehydrogenase / 2-oxoglutarate reductase: CGC65_04650, CGC65_05910, CGC65_18815, CGC65_19200.
2. 3-Phosphonooxypyruvate <=> O-Phospho-L-serine. O-Phospho-L-serine + 2-Oxoglutarate <=> 3-Phosphonooxypyruvate + L-Glutamate (R04173, EC 2.6.1.52). Catalysed by phosphoserine aminotransferase: CGC65_04645.
3. O-Phospho-L-serine <=> L-Serine. Reaction R00582. No gene is listed for this step.

Acylglycerol degradation (module M00098, partly present)
1. Triacylglycerol <=> 1,2-Diacyl-sn-glycerol. Triacylglycerol + H2O <=> 1,2-Diacyl-sn-glycerol + Fatty acid (R02250, EC 3.1.1.3). Catalysed by triacylglycerol lipase: CGC65_05430.
2. 1,2-Diacyl-sn-glycerol <=> 1-Acylglycerol. 1,2-Diacyl-sn-glycerol + H2O <=> 1-Acylglycerol + Fatty acid (R02687, EC 3.1.1.3). Catalysed by triacylglycerol lipase: CGC65_05430.
3. 1-Acylglycerol <=> Glycerol. Reaction R01351. No gene is listed for this step.

Glycogen degradation, glycogen => glucose-6P (module M00855, partly present)
1. Starch <=> D-Glucose 1-phosphate. Starch + Orthophosphate <=> Amylose + D-Glucose 1-phosphate (R02111, EC 2.4.1.1). Catalysed by glycogen phosphorylase: CGC65_04140, CGC65_17940; 4-alpha-glucanotransferase: malQ (CGC65_04150), malQ (CGC65_06815).
2. D-Glucose 1-phosphate <=> D-Glucose 6-phosphate (R08639, EC 5.4.2.2). Catalysed by phosphoglucomutase: CGC65_26485, CGC65_26975.

UDP-L-FucNAc biosynthesis, UDP-GlcNAc => UDP-L-FucNAc (module M00923, partly present)
1. UDP-N-acetyl-alpha-D-glucosamine <=> UDP-2-acetamido-2,6-dideoxy-beta-L-arabino-hexos-4-ulose. UDP-N-acetyl-alpha-D-glucosamine <=> UDP-2-acetamido-2,6-dideoxy-beta-L-arabino-hexos-4-ulose + H2O (R09697, EC 4.2.1.115). Catalysed by UDP-N-acetylglucosamine 4,6-dehydratase: CGC65_13095.
2. UDP-2-acetamido-2,6-dideoxy-beta-L-arabino-hexos-4-ulose <=> UDP-2-acetamido-2,6-dideoxy-beta-L-lyxo-4-hexulose. Reaction R12553. No gene is listed for this step.
3. UDP-2-acetamido-2,6-dideoxy-beta-L-lyxo-4-hexulose <=> UDP-2-acetamido-2,6-dideoxy-beta-L-talose. Reaction R12552. No gene is listed for this step.
4. UDP-2-acetamido-2,6-dideoxy-beta-L-talose <=> UDP-N-acetyl-beta-L-fucosamine (R10676, EC 5.1.3.28). Catalysed by UDP-N-acetyl-L-fucosamine synthase: CGC65_13105.

GDP-Man biosynthesis, Fru-6P => GDP-Man (module M01000, partly present)
1. D-Fructose 6-phosphate <=> D-Mannose 6-phosphate. D-Mannose 6-phosphate <=> D-Fructose 6-phosphate (R00772, EC 5.3.1.8). Catalysed by mannose-6-phosphate isomerase: CGC65_07990, CGC65_20725.
2. D-Mannose 6-phosphate <=> D-Mannose 1-phosphate. Reaction R01818. No gene is listed for this step.
3. D-Mannose 1-phosphate <=> GDP-mannose. GTP + D-Mannose 1-phosphate <=> Diphosphate + GDP-mannose (R00885, EC 2.7.7.13). Catalysed by mannose-1-phosphate guanylyltransferase: CGC65_26490.

Further reactions
  3-Oxohexanoyl-CoA <=> Butanoyl-CoA + Acetyl-CoA. Acetyl-CoA + Butanoyl-CoA <=> CoA + 3-Oxohexanoyl-CoA (R01177, EC 2.3.1.9). Catalysed by acetyl-CoA C-acetyltransferase: CGC65_01230, CGC65_20165, CGC65_24795.
